One subsystem of iCZ843_M_2 (abzuniga22/gem3), a genome-scale metabolic model of an organism or community that the file does not name: 19 reactions and 11 genes.
The model file names no subsystems; reactions are grouped by the subsystem or pathway that their identifiers have in BiGG, VMH, KEGG or MetaCyc, so a group may be only a fragment of its pathway.

reaction | equation | compartment | EC | gene rule | PMID
3-hydroxyacyl-CoA dehydratase (18:1(2E)) | 3-Hydroxyoctadecanoyl-CoA → H2O + (2E)-Octadecenoyl-CoA | cytoplasm | 4.2.1.134, 4.2.1.17 | maker_Scaffold_435-augustus-gene-0.165 | -
acetyl-CoA carboxylase (biotin-dependent) | Acetyl-CoA + Carboxybiotin-carboxyl-carrier protein ⇌ Holo-[carboxylase] + Malonyl-CoA | chloroplast | 6.4.1.2 | (snap_masked_Scaffold_1320-abinit-gene-0.2) or (maker_Scaffold_756-augustus-gene-0.65) | -
malonyl-CoA:[acyl-carrier-protein] S-malonyltransferase | acyl carrier protein + Malonyl-CoA ⇌ Coenzyme A + Malonyl-[acyl-carrier protein] | chloroplast | 2.3.1.-, 2.3.1.0, 2.3.1.39 | (genemark_Scaffold_2199-abinit-gene-0.5) or (maker_Scaffold_1114-augustus-gene-0.42) | -
beta-ketoacyl-ACP synthase | Acetyl-ACP + Malonyl-[acyl-carrier protein] → acyl carrier protein + Acetoacetyl-ACP + CO2 | chloroplast | 2.3.1.-, 2.3.1.179, 2.3.1.180 | (maker_Scaffold_3095-snap-gene-0.8) or (maker_Scaffold_805-augustus-gene-0.126) or (genemark_Scaffold_2003-abinit-gene-0.4) | -
beta-ketoacyl-acyl-carrier-protein synthase III | Acetyl-CoA + acyl carrier protein → Acetyl-ACP + Coenzyme A | chloroplast | 2.3.1.-, 2.3.1.179, 2.3.1.180 | maker_Scaffold_89-snap-gene-1.302 | -
(S)-3-Hydroxybutanoyl-CoA hydro-lyase | Crotonoyl-CoA + H2O ⇌ (S)-3-Hydroxybutanoyl-CoA | glyoxysome | 4.2.1.150, 4.2.1.17, 4.2.1.55 | (maker_Scaffold_1108-snap-gene-0.33) or (maker_Scaffold_1221-augustus-gene-0.36) | -
(S)-3-Hydroxybutanoyl-CoA:NAD oxidoreductase | (S)-3-Hydroxybutanoyl-CoA + Nicotinamide adenine dinucleotide ⇌ Acetoacetyl-CoA + H+ + Nicotinamide adenine dinucleotide - reduced | glyoxysome | 1.1.1.35 | (maker_Scaffold_1108-snap-gene-0.33) or (maker_Scaffold_1221-augustus-gene-0.36) | -
(S)-Hydroxyhexanoyl-CoA hydro-lyase | H2O + trans-Hex-2-enoyl-CoA ⇌ (S)-3-Hydroxyhexanoyl-CoA | glyoxysome | 4.2.1.17, 4.2.1.74 | (maker_Scaffold_1108-snap-gene-0.33) or (maker_Scaffold_1221-augustus-gene-0.36) | -
(S)-hydroxyhexanoyl-CoA:NAD oxidoreductase | (S)-3-Hydroxyhexanoyl-CoA + Nicotinamide adenine dinucleotide ⇌ 3-Oxohexanoyl-CoA + H+ + Nicotinamide adenine dinucleotide - reduced | glyoxysome | 1.1.1.211, 1.1.1.35 | (maker_Scaffold_1108-snap-gene-0.33) or (maker_Scaffold_1221-augustus-gene-0.36) | -
(S)-Hydroxyoctanoyl-CoA hydro-lyase | H2O + trans-Oct-2-enoyl-CoA ⇌ (S)-3-Hydroxyoctanoyl-CoA | glyoxysome | 4.2.1.17, 4.2.1.74 | (maker_Scaffold_1108-snap-gene-0.33) or (maker_Scaffold_1221-augustus-gene-0.36) | -
(S)-hydroxyoctanoyl-CoA:NAD oxidoreductase | (S)-3-Hydroxyoctanoyl-CoA + Nicotinamide adenine dinucleotide ⇌ 3-Oxooctanoyl-CoA + H+ + Nicotinamide adenine dinucleotide - reduced | glyoxysome | 1.1.1.211, 1.1.1.35 | (maker_Scaffold_1108-snap-gene-0.33) or (maker_Scaffold_1221-augustus-gene-0.36) | -
(S)-Hydroxydecanoyl-CoA hydro-lyase | trans-Dec-2-enoyl-CoA + H2O ⇌ (S)-3-Hydroxydecanoyl-CoA | glyoxysome | 4.2.1.17, 4.2.1.74 | (maker_Scaffold_1108-snap-gene-0.33) or (maker_Scaffold_1221-augustus-gene-0.36) | -
(S)-hydroxydecanoyl-CoA:NAD oxidoreductase | (S)-3-Hydroxydecanoyl-CoA + Nicotinamide adenine dinucleotide ⇌ 3-Oxodecanoyl-CoA + H+ + Nicotinamide adenine dinucleotide - reduced | glyoxysome | 1.1.1.211, 1.1.1.35 | (maker_Scaffold_1108-snap-gene-0.33) or (maker_Scaffold_1221-augustus-gene-0.36) | -
(S)-3-Hydroxydodecanoyl-CoA hydro-lyase | trans-Dodec-2-enoyl-CoA + H2O ⇌ (S)-3-Hydroxydodecanoyl-CoA | glyoxysome | 4.2.1.17, 4.2.1.74 | (maker_Scaffold_1108-snap-gene-0.33) or (maker_Scaffold_1221-augustus-gene-0.36) | -
(S)-3-hydroxydodecanoyl-CoA:NAD oxidoreductase | (S)-3-Hydroxydodecanoyl-CoA + Nicotinamide adenine dinucleotide ⇌ 3-Oxododecanoyl-CoA + H+ + Nicotinamide adenine dinucleotide - reduced | glyoxysome | 1.1.1.211, 1.1.1.35 | (maker_Scaffold_1108-snap-gene-0.33) or (maker_Scaffold_1221-augustus-gene-0.36) | -
(S)-3-Hydroxytetradecanoyl-CoA hydro-lyase | H2O + trans-Tetradec-2-enoyl-CoA ⇌ (S)-3-Hydroxytetradecanoyl-CoA | glyoxysome | 4.2.1.17, 4.2.1.74 | (maker_Scaffold_1108-snap-gene-0.33) or (maker_Scaffold_1221-augustus-gene-0.36) | -
(S)-3-Hydroxytetradecanoyl-CoA:NAD oxidoreductase | (S)-3-Hydroxytetradecanoyl-CoA + Nicotinamide adenine dinucleotide ⇌ 3-Oxotetradecanoyl-CoA + H+ + Nicotinamide adenine dinucleotide - reduced | glyoxysome | 1.1.1.211, 1.1.1.35 | (maker_Scaffold_1108-snap-gene-0.33) or (maker_Scaffold_1221-augustus-gene-0.36) | -
(S)-3-Hydroxyhexadecanoyl-CoA hydro-lyase | H2O + trans-Hexadec-2-enoyl-CoA ⇌ (S)-3-Hydroxyhexadecanoyl-CoA | glyoxysome | 4.2.1.17, 4.2.1.74 | (maker_Scaffold_1108-snap-gene-0.33) or (maker_Scaffold_1221-augustus-gene-0.36) | -
(S)-3-Hydroxyhexadecanoyl-CoA:NAD oxidoreductase | (S)-3-Hydroxyhexadecanoyl-CoA + Nicotinamide adenine dinucleotide ⇌ 3-Oxohexadecanoyl-CoA + H+ + Nicotinamide adenine dinucleotide - reduced | glyoxysome | 1.1.1.211, 1.1.1.35 | (maker_Scaffold_1108-snap-gene-0.33) or (maker_Scaffold_1221-augustus-gene-0.36) | -

Subsystem: Membrane Lipid Metabolism